One subsystem of SRR9205757.asm1 (Gibbons-Lab/2021_microbiome_course_data), a genome-scale metabolic model of an organism or community that the file does not name: 9 reactions and 8 genes.
The model file names no subsystems; reactions are grouped by the subsystem or pathway that their identifiers have in BiGG, VMH, KEGG or MetaCyc, so a group may be only a fragment of its pathway.

- Cellobiose + H2O ⇌ 2 D-Glucose in the cytosol. Beta-glucosidase (EC 3.2.1.21, 3.2.1.74), encoded by k141_24_55 or k141_288_222.
- H2O + Maltose 6'-phosphate ⇌ D-Glucose 6-phosphate + D-Glucose in the cytosol. Maltose 6  phosphate glucosidase (EC 3.2.1.122), no gene assigned.
- ATP + Cellobiose + H2O → ADP + D-Glucose 6-phosphate + D-Glucose + H+ in the cytosol. Beta-glucoside kinase, encoded by k141_300_60.
- 4 ADPglucose → 4 ADP + Glycogen 4 units linear glucan + 4 H+ in the cytosol. Glycogen synthase  ADPGlc   4 units, no gene assigned.
- Glycogen 4 units linear glucan → Branching glycogen 4 units in the cytosol. 1 4 alpha glucan branching enzyme  glyg4n   bglyg4n, no gene assigned.
- Branching glycogen 4 units → Glycogen 4 units linear glucan in the cytosol. Glycogen debranching enzyme  bglyg4n   glyg4n, encoded by k141_24_43.
- Branching glycogen 4 units + H2O → Maltotetraose in the cytosol. Isoamylase, encoded by k141_24_43.
- H2O + Maltose → 2 D-Glucose in the cytosol. Alpha glucosidase (EC 3.2.1.20), encoded by k141_24_44 or k141_288_348 or k141_86_241.
- Beta D Glucose 1 phosphate → D-Glucose 6-phosphate in the cytosol. PGMT_2, encoded by k141_266_279.

Subsystem: Starch and sucrose metabolism